CA (cumbof/muODE): staphylopine biosynthesis
Organism: an organism or community that the file does not name
5 reactions and 1 gene.

1. glutamine racemase (rxn00417_c0), EC 5.1.1.10, 5.1.1.1
   L-Glutamine ⇌ D-Glutamine  (cytosol)
   Genes: AAVN02000009_1_4

2. serine racemase (rxn00425_c0), EC 5.1.1.10, 5.1.1.1
   L-Serine ⇌ D-Serine  (cytosol)
   Genes: AAVN02000009_1_4

3. ornithine racemase (rxn00472_c0), EC 5.1.1.10, 5.1.1.1
   Ornithine ⇌ D-Ornithine  (cytosol)
   Genes: AAVN02000009_1_4

4. 2-Amino-3-mercaptopropionic acid racemase (rxn00652_c0), EC 5.1.1.10, 5.1.1.1
   L-Cysteine ⇌ D-Cysteine  (cytosol)
   Genes: AAVN02000009_1_4

5. amino-acid racemase (rxn05955_c0), EC 5.1.1.10, 5.1.1.1
   L-Amino acid ⇌ D-Amino acid  (cytosol)
   Genes: AAVN02000009_1_4